A KEGG organism pathway
Organism: Aequorivita sublithincola (Prokaryotes > Bacteria > Bacteroidota > Aequorivita)
Genes are placed on KEGG's reference pathway by orthology. The organism may not use every step.

## Reactions
2-Hydroxymuconate semialdehyde => 2-Hydroxymuconate. 2-Hydroxymuconate semialdehyde + NAD+ + H2O <=> 2-Hydroxymuconate + NADH + H+ (R02762, EC 1.2.1.85). Catalysed by aminomuconate-semialdehyde/2-hydroxymuconate-6-semialdehyde dehydrogenase: Aeqsu_0473.
2-Hydroxy-5-methyl-cis,cis-muconic semialdehyde => 2-Hydroxy-5-methyl-cis,cis-muconate. 2-Hydroxy-5-methyl-cis,cis-muconic semialdehyde + NAD+ + H2O <=> 2-Hydroxy-5-methyl-cis,cis-muconate + NADH + H+ (R05353, EC 1.2.1.85). Catalysed by aminomuconate-semialdehyde/2-hydroxymuconate-6-semialdehyde dehydrogenase: Aeqsu_0473.
2-Hydroxy-6-ketononatrienedioate => 2-Hydroxy-2,4-pentadienoate. 2-Hydroxy-6-ketononatrienedioate + H2O <=> 2-Hydroxy-2,4-pentadienoate + Fumarate (R06789, EC 3.7.1.14). Catalysed by 2-hydroxy-6-oxonona-2,4-dienedioate hydrolase: Aeqsu_1870.
Succinate + 2-Hydroxy-2,4-pentadienoate => 2-Hydroxy-6-oxonona-2,4-diene-1,9-dioate. 2-Hydroxy-2,4-pentadienoate + Succinate <=> 2-Hydroxy-6-oxonona-2,4-diene-1,9-dioate + H2O (R02603, EC 3.7.1.14). Catalysed by 2-hydroxy-6-oxonona-2,4-dienedioate hydrolase: Aeqsu_1870.
3,4-Dihydroxybenzoate => 3-Carboxy-cis,cis-muconate. 3,4-Dihydroxybenzoate + Oxygen <=> 3-Carboxy-cis,cis-muconate (R01631, EC 1.13.11.3). Catalysed by protocatechuate 3,4-dioxygenase, beta subunit: Aeqsu_3158.
6-Hydroxyhexanoic acid => Adipate semialdehyde. 6-Hydroxyhexanoic acid + NADP+ <=> Adipate semialdehyde + NADPH + H+ (R05231, EC 1.1.1.2). Catalysed by alcohol dehydrogenase (NADP+): Aeqsu_2612.

Name of this pathway: Degradation of aromatic compounds - Aequorivita sublithincola
KEGG pathway asl01220
Class: Pathway map

Microorganisms are known to be capable of degrading diverse chemical substances including man-made chemicals in the environment that are mostly aromatic compounds. This diagram illustrates combination patterns of reaction modules for biodegradation of aromatic compounds, consisting of three main types of ring dihydroxylation modules, followed by meta- or ortho-cleavage modules, together with an optional preprocessing module for converting methyl group to carboxyl group on the aromatic ring.
